Path2Models BMID000000142208: Synthesis and degradation of ketone bodies
Organism: Streptococcus suis SC070731
2 reactions and 2 genes.
The model assigns no subsystems; reactions are grouped by the KEGG pathway of their KEGG reaction, so a group may be only a fragment of its pathway. Arrows are two-way because the pipeline did not curate directions.

reaction | equation | compartment | EC | gene rule | PMID
acetyl-CoA:acetoacetyl-CoA C-acetyltransferase (thioester-hydrolysing, carboxymethyl-forming) | H(+) + CoA + (3S)-3-hydroxy-3-methylglutaryl-CoA(5-) <-> acetoacetyl-CoA(4-) + H2O + acetyl-CoA(4-) | intracellular | 2.3.3.10, 4.1.3.5 | NJAUSS_1518 | -
Acetyl-CoA:acetyl-CoA C-acetyltransferase | CoA + acetoacetyl-CoA(4-) <-> 2 acetyl-CoA(4-) | intracellular | 2.3.1.16, 2.3.1.9 | NJAUSS_1517 | -

Genes: NJAUSS_1517, NJAUSS_1518